# Inositol phosphate metabolism - Escherichia coli B REL606
KEGG pathway ebr00562
Organism: Escherichia coli B REL606 (Prokaryotes > Bacteria > Enterobacteria > Escherichia)
Derived from the reference map by orthology, which does not show that the pathway is active here.
Class: Metabolism > Carbohydrate metabolism

## Reactions
1D-myo-Inositol 3-phosphate => myo-Inositol. 1D-myo-Inositol 3-phosphate + H2O <=> myo-Inositol + Orthophosphate (R01187, EC 3.1.3.25). Catalysed by myo-inositol-1(or 4)-monophosphatase: suhB (ECB_02425).
Inositol 1-phosphate => myo-Inositol. Inositol 1-phosphate + H2O <=> myo-Inositol + Orthophosphate (R01185, EC 3.1.3.25). Catalysed by myo-inositol-1(or 4)-monophosphatase: suhB.
Glycerone phosphate => D-Glyceraldehyde 3-phosphate. D-Glyceraldehyde 3-phosphate <=> Glycerone phosphate (R01015, EC 5.3.1.1). Catalysed by triosephosphate isomerase (TIM): tpiA (ECB_03804).
myo-Inositol 4-phosphate => myo-Inositol. myo-Inositol 4-phosphate + H2O <=> myo-Inositol + Orthophosphate (R01186, EC 3.1.3.25). Catalysed by myo-inositol-1(or 4)-monophosphatase: suhB.
Phytic acid => Inositol 1,2,3,5,6-pentakisphosphate. Phytic acid + H2O <=> Inositol 1,2,3,5,6-pentakisphosphate + Orthophosphate (R03372, EC 3.1.3.26). Catalysed by 4-phytase / acid phosphatase: appA (ECB_00983).
